beta-Alanine metabolism in an organism or community that the file does not name
Subsystem of bin27.mdl (vicru93/Community-scale-metabolic-modelling-in-AD), a genome-scale metabolic model of an organism or community that the file does not name. It holds 3 reactions and 6 genes.
The model file names no subsystems; reactions are grouped by the subsystem or pathway that their identifiers have in BiGG, VMH, KEGG or MetaCyc, so a group may be only a fragment of its pathway.

1. L-aspartate 1-carboxy-lyase (beta-alanine-forming) (rxn00346_c0), EC 4.1.1.11, 4.1.1.15
   L-Aspartate + H+ -> CO2 + beta-Alanine  (cytosol)
   Genes: bin27.fa_assembly.RAST.CDS.1701_mRNA and bin27.fa_assembly.RAST.CDS.1701
   Rhea 19498, 19500; KEGG R00489; MetaNetX MNXR96077

2. 3-aminopropanal:NAD+ oxidoreductase (rxn00653_c0), EC 1.2.1.3, 1.2.1.19, 1.2.1.5, 1.2.1.-
   NADH + 2 H+ + beta-Alanine <-> H2O + NAD + 3-Aminopropanal  (cytosol)
   Genes: bin27.fa_assembly.RAST.CDS.1876 and bin27.fa_assembly.RAST.CDS.1876_mRNA
   Rhea 30698; KEGG R00904; MetaNetX MNXR95748

3. (R)-Pantoate:beta-alanine ligase (AMP-forming) (rxn01791_c0), EC 6.3.2.1
   ATP + beta-Alanine + Pantoate -> PPi + AMP + 2 H+ + PAN  (cytosol)
   Genes: bin27.fa_assembly.RAST.CDS.1700_mRNA and bin27.fa_assembly.RAST.CDS.1700
   Rhea 10913, 10915; KEGG R02473; MetaNetX MNXR102345, MNXR141944

Genes: bin27.fa_assembly.RAST.CDS.1701_mRNA, bin27.fa_assembly.RAST.CDS.1701, bin27.fa_assembly.RAST.CDS.1876, bin27.fa_assembly.RAST.CDS.1876_mRNA, bin27.fa_assembly.RAST.CDS.1700_mRNA, bin27.fa_assembly.RAST.CDS.1700